AGORA2 Salmonella enterica subsp enterica serovar Agona str 70 E 05: Thiamine metabolism
Organism: Salmonella enterica subsp enterica serovar Agona str 70 E 05
15 reactions and 23 genes.

1. 4-amino-5-hydroxymethyl-2-methylpyrimidine synthetase
   5-amino-1-(5-phospho-D-ribosyl)imidazole + H2O → 4-Amino-5-hydroxymethyl-2-methylpyrimidine + glycolaldehyde + 0.5 O2 + phosphate  (cytosol)
   Genes: SA70_RS23045
   MetaNetX MNXR80464

2. hydroxymethylpyrimidine kinase (ATP), EC 2.7.1.49
   4-Amino-5-hydroxymethyl-2-methylpyrimidine + ATP → 4-Amino-2-methyl-5-phosphomethylpyrimidine + ADP + H+  (cytosol)
   Genes: SA70_RS16870
   MetaNetX MNXR2985

3. phosphomethylpyrimidine kinase, EC 2.7.4.7
   4-Amino-2-methyl-5-phosphomethylpyrimidine + ATP → 2-Methyl-4-amino-5-hydroxymethylpyrimidine diphosphate + ADP  (cytosol)
   Genes: 1265672.3.3483_18.peg
   MetaNetX MNXR69768

4. thiamine-phosphate diphosphorylase, EC 2.5.1.3
   2-Methyl-4-amino-5-hydroxymethylpyrimidine diphosphate + 4-Methyl-5-(2-phosphoethyl)-thiazole + H+ → Diphosphate + Thiamin monophosphate  (cytosol)
   Genes: SA70_RS23050
   MetaNetX MNXR55960

5. Thiamin Phosphatase, EC 3.1.3.1, 3.1.3.100, 3.1.3.2
   H2O + Thiamin monophosphate → phosphate + Thiamin  (cytosol)
   Genes: WP_000830109.1
   KEGG R02135; MetaNetX MNXR104823

6. thiamine kinase, EC 2.7.1.89
   ATP + Thiamin → ADP + H+ + Thiamin monophosphate  (cytosol)
   Genes: (SA70_RS14900 or WP_001257320.1) or WP_001030540.1

7. thiamine-phosphate kinase, EC 2.7.4.16
   ATP + Thiamin monophosphate → ADP + Thiamine diphosphate  (cytosol)
   Genes: SA70_RS16000 or WP_000752134.1

8. Thiamine-phosphate diphosphorylase
   2-Methyl-4-amino-5-hydroxymethylpyrimidine diphosphate + 4-Methyl-5-[2-(phosphonooxy)ethyl]-1,3-thiazole-2-carboxylate + 2 H+ ⇌ CO2 + Diphosphate + Thiamin monophosphate  (cytosol)
   Genes: 1265672.3.4708_5.peg

9. thiaminase, EC 3.5.99.2
   H2O + Thiamin → 4-Amino-5-hydroxymethyl-2-methylpyrimidine + 4-Methyl-5-(2-hydroxyethyl)-thiazole + H+  (cytosol)
   Genes: SA70_RS01320 or WP_001237059.1
   MetaNetX MNXR5106

10. hydroxyethylthiazole kinase, EC 2.7.1.50
   4-Methyl-5-(2-hydroxyethyl)-thiazole + ATP → 4-Methyl-5-(2-phosphoethyl)-thiazole + ADP + H+  (cytosol)
   Genes: SA70_RS16875 or WP_001182167.1
   MetaNetX MNXR2946

11. 4-amino-2-methyl-5-phosphomethylpyrimidine synthetase
   5-amino-1-(5-phospho-D-ribosyl)imidazole + H2O + NAD+ → 4-Amino-2-methyl-5-phosphomethylpyrimidine + 2 Formate + 3 H+ + NADH  (cytosol)
   MetaNetX MNXR68362

12. 4-amino-2-methyl-5-phosphomethylpyrimidine synthetase
   5-amino-1-(5-phospho-D-ribosyl)imidazole + S-Adenosyl-L-methionine → 4-Amino-2-methyl-5-phosphomethylpyrimidine + carbon monoxide + 5-Deoxyadenosine + Formate + 2 H+ + L-methionine  (cytosol)
   Genes: 1265672.3.4707_16.peg

13. tRNA uracil 4-sulfurtransferase
   Adenylyl-[ThiS protein] + S-sulfanylcysteine-[IscS protein] + NADPH ⇌ AMP + HS-[IscS protein] + NADP+ + Thiocarboxy-[ThiS protein]  (cytosol)
   Genes: 1265672.3.3306_21.peg

14. Thiazole synthase
   1-deoxy-D-xylulose 5-phosphate + Iminoglycine + Thiocarboxy-[ThiS protein] ⇌ 2-[(2R,5Z)-2-Carboxy-4-methylthiazol-5(2H)-ylidene]ethyl phosphate + 2 H2O + H+ + [ThiS protein]  (cytosol)
   Genes: 1265672.3.4711.peg

15. thiazole phosphate synthesis
   ATP + L-cysteine + 1-deoxy-D-xylulose 5-phosphate + L-tyrosine → 4-Hydroxy-benzyl alcohol + 4-Methyl-5-(2-phosphoethyl)-thiazole + L-alanine + AMP + CO2 + H2O + H+ + Diphosphate  (cytosol)
   Genes: SA70_RS23065 and (SA70_RS23060 or WP_001166842.1) and SA70_RS23055 and unknown genes and WP_000143862.1
   MetaNetX MNXR69971